# Microbial metabolism in diverse environments - Aureococcus anophagefferens
KEGG pathway aaf01120
Organism: Aureococcus anophagefferens (Eukaryotes > Protists > Stramenopiles > Pelagophytes)
Genes are placed on KEGG's reference pathway by orthology. The organism may not use every step.
Class: Pathway map

## Pentose phosphate pathway (Pentose phosphate cycle) (module M00004, complete in this genome)
1. beta-D-Glucose 6-phosphate <=> D-Glucono-1,5-lactone 6-phosphate. beta-D-Glucose 6-phosphate + NADP+ <=> D-Glucono-1,5-lactone 6-phosphate + NADPH + H+ (R02736, EC 1.1.1.363, 1.1.1.49). Catalysed by glucose-6-phosphate 1-dehydrogenase: G6PD (AURANDRAFT_51995), AURANDRAFT_59602, AURANDRAFT_72841. Alternatively: beta-D-Glucose 6-phosphate + NAD+ <=> D-Glucono-1,5-lactone 6-phosphate + NADH + H+ (R10907, EC 1.1.1.363). Catalysed by glucose-6-phosphate 1-dehydrogenase: G6PD, AURANDRAFT_59602, AURANDRAFT_72841.
2. D-Glucono-1,5-lactone 6-phosphate <=> 6-Phospho-D-gluconate. D-Glucono-1,5-lactone 6-phosphate + H2O <=> 6-Phospho-D-gluconate (R02035, EC 3.1.1.31). Catalysed by 6-phosphogluconolactonase: AURANDRAFT_60801.
3. 6-Phospho-D-gluconate <=> D-Ribulose 5-phosphate. 6-Phospho-D-gluconate + NADP+ <=> D-Ribulose 5-phosphate + CO2 + NADPH + H+ (R01528, EC 1.1.1.44). Catalysed by 6-phosphogluconate dehydrogenase: GND (AURANDRAFT_65719). Alternatively: 6-Phospho-D-gluconate + NAD+ <=> D-Ribulose 5-phosphate + CO2 + NADH + H+ (R10221, EC 1.1.1.343). Catalysed by 6-phosphogluconate dehydrogenase: GND.
4. D-Ribulose 5-phosphate <=> D-Xylulose 5-phosphate (R01529, EC 5.1.3.1). Catalysed by ribulose-phosphate 3-epimerase: RPE2 (AURANDRAFT_59005).
5. From the product of step 3: D-Ribulose 5-phosphate <=> D-Ribose 5-phosphate. D-Ribose 5-phosphate <=> D-Ribulose 5-phosphate (R01056, EC 5.3.1.6). Catalysed by ribose 5-phosphate isomerase A: AURANDRAFT_58899, RPE1 (AURANDRAFT_77758).
6. D-Ribose 5-phosphate + D-Xylulose 5-phosphate <=> Sedoheptulose 7-phosphate + D-Glyceraldehyde 3-phosphate. Sedoheptulose 7-phosphate + D-Glyceraldehyde 3-phosphate <=> D-Ribose 5-phosphate + D-Xylulose 5-phosphate (R01641, EC 2.2.1.1). Catalysed by transketolase: AURANDRAFT_58968.
7. Sedoheptulose 7-phosphate + D-Glyceraldehyde 3-phosphate <=> D-Erythrose 4-phosphate + D-Fructose 6-phosphate (R08575, EC 2.2.1.2). Catalysed by transaldolase: AURANDRAFT_15080, AURANDRAFT_58948.
8. D-Erythrose 4-phosphate + D-Xylulose 5-phosphate <=> D-Fructose 6-phosphate + D-Glyceraldehyde 3-phosphate. D-Fructose 6-phosphate + D-Glyceraldehyde 3-phosphate <=> D-Erythrose 4-phosphate + D-Xylulose 5-phosphate (R01067, EC 2.2.1.1). Catalysed by transketolase: AURANDRAFT_58968.
9. D-Fructose 6-phosphate <=> alpha-D-Glucose 6-phosphate. alpha-D-Glucose 6-phosphate <=> D-Fructose 6-phosphate (R13199, EC 5.3.1.9). Catalysed by glucose-6-phosphate isomerase: AURANDRAFT_52281, PGI (AURANDRAFT_69676), PGI2 (AURANDRAFT_69855).
10. alpha-D-Glucose 6-phosphate <=> beta-D-Glucose 6-phosphate (R02739, EC 5.1.3.15, 5.3.1.9). Catalysed by glucose-6-phosphate 1-epimerase: AURANDRAFT_29198, AURANDRAFT_30464, AURANDRAFT_4661; glucose-6-phosphate isomerase: AURANDRAFT_52281, PGI, PGI2.

## Assimilatory sulfate reduction, sulfate => H2S (module M00176, complete in this genome)
1. Sulfate <=> Adenylyl sulfate. ATP + Sulfate <=> Diphosphate + Adenylyl sulfate (R00529, EC 2.7.7.4). Catalysed by sulfate adenylyltransferase: AURANDRAFT_71195; 3'-phosphoadenosine 5'-phosphosulfate synthase: AURANDRAFT_68240, AURANDRAFT_72468.
2. Adenylyl sulfate <=> 3'-Phosphoadenylyl sulfate. ATP + Adenylyl sulfate <=> ADP + 3'-Phosphoadenylyl sulfate (R00509, EC 2.7.1.25). Catalysed by adenylylsulfate kinase: AURANDRAFT_51977, AURANDRAFT_6705; 3'-phosphoadenosine 5'-phosphosulfate synthase: AURANDRAFT_68240, AURANDRAFT_72468.
3. 3'-Phosphoadenylyl sulfate <=> Sulfite. Thioredoxin + 3'-Phosphoadenylyl sulfate <=> Thioredoxin disulfide + Sulfite + Adenosine 3',5'-bisphosphate (R02021, EC 1.8.4.8). Catalysed by phosphoadenosine phosphosulfate reductase: AURANDRAFT_4272.
4. Sulfite <=> Hydrogen sulfide. Hydrogen sulfide + 6 Oxidized ferredoxin + 3 H2O <=> Sulfite + 6 Reduced ferredoxin + 6 H+ (R00859, EC 1.8.7.1). Catalysed by sulfite reductase (ferredoxin): SIR1 (AURANDRAFT_71245).

## Reductive pentose phosphate cycle (Calvin cycle) (module M00165, partly present)
1. CO2 + D-Ribulose 1,5-bisphosphate <=> 3-Phospho-D-glycerate. D-Ribulose 1,5-bisphosphate + CO2 + H2O <=> 2 3-Phospho-D-glycerate (R00024, EC 4.1.1.39). Catalysed by ribulose-bisphosphate carboxylase large chain: rbcL (AuanCp071); ribulose-bisphosphate carboxylase small chain: rbcS (AuanCp072).
2. 3-Phospho-D-glycerate <=> 3-Phospho-D-glyceroyl phosphate. ATP + 3-Phospho-D-glycerate <=> ADP + 3-Phospho-D-glyceroyl phosphate (R01512, EC 2.7.2.3). Catalysed by phosphoglycerate kinase: PGK1 (AURANDRAFT_58861), AURANDRAFT_71305.
3. 3-Phospho-D-glyceroyl phosphate <=> D-Glyceraldehyde 3-phosphate. D-Glyceraldehyde 3-phosphate + Orthophosphate + NAD+ <=> 3-Phospho-D-glyceroyl phosphate + NADH + H+ (R01061, EC 1.2.1.12). Catalysed by glyceraldehyde 3-phosphate dehydrogenase (phosphorylating): AURANDRAFT_36610, AURANDRAFT_70352.
4. D-Glyceraldehyde 3-phosphate <=> Glycerone phosphate (R01015, EC 5.3.1.1). Catalysed by triosephosphate isomerase (TIM): TPI4 (AURANDRAFT_59038), TPI6 (AURANDRAFT_70459), TPI5 (AURANDRAFT_72255).
5. D-Glyceraldehyde 3-phosphate + Glycerone phosphate <=> D-Fructose 1,6-bisphosphate. D-Fructose 1,6-bisphosphate <=> Glycerone phosphate + D-Glyceraldehyde 3-phosphate (R01068, EC 4.1.2.13). Catalysed by fructose-bisphosphate aldolase, class I: FBA (AURANDRAFT_22269), FBA2 (AURANDRAFT_59514); fructose-bisphosphate aldolase, class II: FBA3 (AURANDRAFT_59795).
6. D-Fructose 1,6-bisphosphate <=> D-Fructose 6-phosphate. D-Fructose 1,6-bisphosphate + H2O <=> D-Fructose 6-phosphate + Orthophosphate (R00762, EC 3.1.3.11). Catalysed by fructose-1,6-bisphosphatase I: XBP2 (AURANDRAFT_28857), XBP3 (AURANDRAFT_31061), XPB1 (AURANDRAFT_77759).
7. D-Fructose 6-phosphate + D-Glyceraldehyde 3-phosphate <=> D-Erythrose 4-phosphate + D-Xylulose 5-phosphate. Reaction R01067 (AURANDRAFT_58968), as in step 8 of module M00004.
8. D-Erythrose 4-phosphate + Glycerone phosphate <=> Sedoheptulose 1,7-bisphosphate. Sedoheptulose 1,7-bisphosphate <=> Glycerone phosphate + D-Erythrose 4-phosphate (R01829, EC 4.1.2.13). Catalysed by fructose-bisphosphate aldolase, class I: FBA, FBA2; fructose-bisphosphate aldolase, class II: FBA3.
9. From the product of step 7: D-Erythrose 4-phosphate + D-Fructose 6-phosphate <=> Sedoheptulose 7-phosphate + D-Glyceraldehyde 3-phosphate. Reaction R08575 (AURANDRAFT_15080, AURANDRAFT_58948), as in step 7 of module M00004.
10. From the product of step 8: Sedoheptulose 1,7-bisphosphate <=> Sedoheptulose 7-phosphate. Reaction R01845. No gene is listed for this step.
11. Sedoheptulose 7-phosphate + D-Glyceraldehyde 3-phosphate <=> D-Ribose 5-phosphate + D-Xylulose 5-phosphate. Reaction R01641 (AURANDRAFT_58968), as in step 6 of module M00004.
12. D-Ribose 5-phosphate <=> D-Ribulose 5-phosphate. Reaction R01056 (AURANDRAFT_58899, RPE1), as in step 5 of module M00004.
13. From the product of step 11: D-Xylulose 5-phosphate <=> D-Ribulose 5-phosphate. Reaction R01529 (RPE2), as in step 4 of module M00004.
14. D-Ribulose 5-phosphate <=> D-Ribulose 1,5-bisphosphate. Reaction R01523. No gene is listed for this step.

## Assimilatory nitrate reduction, nitrate => ammonia (module M00531, partly present)
1. Nitrate <=> Nitrite. Nitrite + NAD+ + H2O <=> Nitrate + NADH + H+ (R00794, EC 1.7.1.1, 1.7.1.2). Catalysed by nitrate reductase (NAD(P)H): NIA1 (AURANDRAFT_53391), AURANDRAFT_55689. Alternatively: Nitrite + NADP+ + H2O <=> Nitrate + NADPH + H+ (R00796, EC 1.7.1.2, 1.7.1.3). Catalysed by nitrate reductase (NAD(P)H): NIA1, AURANDRAFT_55689.
2. Nitrite <=> Ammonia. Reaction R00790 or R00787 or R00789. No gene is listed for this step.

## Further reactions
  Acetyl-CoA <=> Malonyl-CoA. ATP + Acetyl-CoA + HCO3- <=> ADP + Orthophosphate + Malonyl-CoA (R00742, EC 6.4.1.2). Catalysed by acetyl-CoA carboxylase / biotin carboxylase 1: AURANDRAFT_65524.
  3-Hydroxypropionyl-CoA <=> Propenoyl-CoA. 3-Hydroxypropionyl-CoA <=> Propenoyl-CoA + H2O (R03045, EC 4.2.1.17). Catalysed by enoyl-CoA hydratase / long-chain 3-hydroxyacyl-CoA dehydrogenase: AURANDRAFT_69589.
  (S)-Methylmalonyl-CoA <=> (R)-Methylmalonyl-CoA. (R)-Methylmalonyl-CoA <=> (S)-Methylmalonyl-CoA (R02765, EC 5.1.99.1). Catalysed by methylmalonyl-CoA/ethylmalonyl-CoA epimerase: AURANDRAFT_21315.
  (R)-Methylmalonyl-CoA <=> Succinyl-CoA (R00833, EC 5.4.99.2). Catalysed by methylmalonyl-CoA mutase: MCM1 (AURANDRAFT_26280).
  Succinate <=> Fumarate. Quinone + Succinate <=> Hydroquinone + Fumarate (R02164, EC 1.3.5.1). Catalysed by succinate dehydrogenase (ubiquinone) flavoprotein subunit: AURANDRAFT_37947; succinate dehydrogenase (ubiquinone) iron-sulfur subunit: AURANDRAFT_69875.
  Fumarate <=> (S)-Malate. (S)-Malate <=> Fumarate + H2O (R01082, EC 4.2.1.2). Catalysed by fumarate hydratase, class I: AURANDRAFT_23252; fumarate hydratase, class II: AURANDRAFT_18365, AURANDRAFT_58611.
  Succinate semialdehyde <=> 4-Hydroxybutanoic acid. 4-Hydroxybutanoic acid + NADP+ <=> Succinate semialdehyde + H+ + NADPH (R09281, EC 1.1.1.-). Catalysed by glyoxylate/succinic semialdehyde reductase: AURANDRAFT_21710, AURANDRAFT_59913.
  Crotonoyl-CoA <=> (S)-3-Hydroxybutanoyl-CoA. (S)-3-Hydroxybutanoyl-CoA <=> Crotonoyl-CoA + H2O (R03026, EC 4.2.1.17). Catalysed by enoyl-CoA hydratase / long-chain 3-hydroxyacyl-CoA dehydrogenase: AURANDRAFT_69589.
  (S)-3-Hydroxybutanoyl-CoA <=> Acetoacetyl-CoA. (S)-3-Hydroxybutanoyl-CoA + NAD+ <=> Acetoacetyl-CoA + NADH + H+ (R01975, EC 1.1.1.35). Catalysed by 3-hydroxyacyl-CoA dehydrogenase: AURANDRAFT_60274, AURANDRAFT_60388.
  Acetoacetyl-CoA <=> Acetyl-CoA. 2 Acetyl-CoA <=> CoA + Acetoacetyl-CoA (R00238, EC 2.3.1.16). Catalysed by acetyl-CoA acyltransferase: AAT1 (AURANDRAFT_23137).
  Pyruvate <=> Oxaloacetate. ATP + Pyruvate + HCO3- <=> ADP + Orthophosphate + Oxaloacetate (R00344, EC 6.4.1.1). Catalysed by pyruvate carboxylase: PYC (AURANDRAFT_20291), AURANDRAFT_65502.
  Oxaloacetate <=> (S)-Malate. (S)-Malate + NAD+ <=> Oxaloacetate + NADH + H+ (R00342, EC 1.1.1.37). Catalysed by malate dehydrogenase: AURANDRAFT_60302.
  Citrate <=> Acetyl-CoA. ATP + Citrate + CoA <=> ADP + Orthophosphate + Acetyl-CoA + Oxaloacetate (R00352, EC 2.3.3.8). Catalysed by ATP citrate (pro-S)-lyase: AURANDRAFT_39545, AURANDRAFT_72443.
  (2S)-Ethylmalonyl-CoA <=> (2R)-Ethylmalonyl-CoA (R09979, EC 5.1.99.1). Catalysed by methylmalonyl-CoA/ethylmalonyl-CoA epimerase: AURANDRAFT_21315.
  Oxaloacetate + Acetyl-CoA <=> Citrate. Citrate + CoA <=> Acetyl-CoA + H2O + Oxaloacetate (R00351, EC 2.3.3.1). Catalysed by citrate synthase: AURANDRAFT_37826.
  2-Oxoglutarate <=> L-Glutamate. L-Glutamate + NADP+ + H2O <=> 2-Oxoglutarate + Ammonia + NADPH + H+ (R00248, EC 1.4.1.13, 1.4.1.4). Catalysed by glutamate dehydrogenase (NADP+): GDH (AURANDRAFT_25785); glutamate synthase (NADPH) small chain: GLT2 (AURANDRAFT_52709).
  Glutaryl-CoA <=> Crotonoyl-CoA. Glutaryl-CoA + Electron-transferring flavoprotein <=> Crotonoyl-CoA + Reduced electron-transferring flavoprotein + CO2 (R02488, EC 1.3.8.6). Catalysed by glutaryl-CoA dehydrogenase: AURANDRAFT_60185.
  L-2-Aminoadipate <=> 2-Oxoadipate. L-2-Aminoadipate + 2-Oxoglutarate <=> 2-Oxoadipate + L-Glutamate (R01939, EC 2.6.1.39). Catalysed by kynurenine/2-aminoadipate aminotransferase: AURANDRAFT_22616, AURANDRAFT_31446, AURANDRAFT_34539.
  Glycine <=> L-Serine. 5,10-Methylenetetrahydrofolate + Glycine + H2O <=> Tetrahydrofolate + L-Serine (R00945, EC 2.1.2.1). Catalysed by glycine hydroxymethyltransferase: AURANDRAFT_20758, GLYM1 (AURANDRAFT_53011), GLYM2 (AURANDRAFT_53612).
  2-Phospho-D-glycerate <=> Phosphoenolpyruvate. 2-Phospho-D-glycerate <=> Phosphoenolpyruvate + H2O (R00658, EC 4.2.1.11). Catalysed by enolase 1/2/3: AURANDRAFT_11394, AURANDRAFT_18785, AURANDRAFT_24196.
  5-Carboxy-2-pentenoyl-CoA <=> (3S)-3-Hydroxyadipyl-CoA. 5-Carboxy-2-pentenoyl-CoA + H2O <=> (3S)-3-Hydroxyadipyl-CoA (R06942, EC 4.2.1.17). Catalysed by enoyl-CoA hydratase / long-chain 3-hydroxyacyl-CoA dehydrogenase: AURANDRAFT_69589.
  (3S)-3-Hydroxyadipyl-CoA <=> 3-Oxoadipyl-CoA. (3S)-3-Hydroxyadipyl-CoA + NAD+ <=> 3-Oxoadipyl-CoA + NADH + H+ (R06941, EC 1.1.1.35). Catalysed by 3-hydroxyacyl-CoA dehydrogenase: AURANDRAFT_60274, AURANDRAFT_60388.
  3-Oxoadipyl-CoA <=> Succinyl-CoA. Succinyl-CoA + Acetyl-CoA <=> CoA + 3-Oxoadipyl-CoA (R00829, EC 2.3.1.16). Catalysed by acetyl-CoA acyltransferase: AAT1.
  Oxaloacetate <=> L-Aspartate. L-Aspartate + 2-Oxoglutarate <=> Oxaloacetate + L-Glutamate (R00355, EC 2.6.1.1). Catalysed by aspartate aminotransferase, cytoplasmic: AURANDRAFT_27031; aspartate aminotransferase, mitochondrial: AURANDRAFT_21841, AURANDRAFT_27395, AURANDRAFT_58638.
  Pyruvate <=> L-Alanine. L-Alanine + 2-Oxoglutarate <=> Pyruvate + L-Glutamate (R00258, EC 2.6.1.2). Catalysed by alanine transaminase: AURANDRAFT_37770, AURANDRAFT_67623.
  Acetate <=> Acetyl-CoA. ATP + Acetate + CoA <=> AMP + Diphosphate + Acetyl-CoA (R00235, EC 6.2.1.1). Catalysed by acetyl-CoA synthetase: AURANDRAFT_52742, ACS4 (AURANDRAFT_53446).
  5,10-Methylenetetrahydrofolate <=> 5-Methyltetrahydrofolate. 5-Methyltetrahydrofolate + NAD+ <=> 5,10-Methylenetetrahydrofolate + NADH + H+ (R07168, EC 1.5.1.54). Catalysed by methylenetetrahydrofolate reductase (NADH): AURANDRAFT_20828.
  (2R)-3-Sulfolactate <=> 3-Sulfopyruvate. (2R)-3-Sulfolactate + NAD+ <=> 3-Sulfopyruvate + NADH + H+ (R07136, EC 1.1.1.37). Catalysed by malate dehydrogenase: AURANDRAFT_60302.
  L-Aspartate <=> 4-Phospho-L-aspartate. ATP + L-Aspartate <=> ADP + 4-Phospho-L-aspartate (R00480, EC 2.7.2.4). Catalysed by aspartate kinase: AURANDRAFT_52842; bifunctional aspartokinase / homoserine dehydrogenase 1: AURANDRAFT_59414.
  4-Phospho-L-aspartate <=> L-Aspartate 4-semialdehyde. L-Aspartate 4-semialdehyde + Orthophosphate + NADP+ <=> 4-Phospho-L-aspartate + NADPH + H+ (R02291, EC 1.2.1.11). Catalysed by aspartate-semialdehyde dehydrogenase: AURANDRAFT_12664.
  3-Oxopropanoate <=> Acetyl-CoA. 3-Oxopropanoate + CoA + NAD+ <=> Acetyl-CoA + CO2 + NADH + H+ (R00705, EC 1.2.1.18, 1.2.1.27). Catalysed by malonate-semialdehyde dehydrogenase (acetylating) / methylmalonate-semialdehyde dehydrogenase: AURANDRAFT_26083.
  3-Oxopropanoate <=> Acetyl-CoA. 3-Oxopropanoate + CoA + NADP+ <=> Acetyl-CoA + CO2 + NADPH + H+ (R00706, EC 1.2.1.18). Catalysed by malonate-semialdehyde dehydrogenase (acetylating) / methylmalonate-semialdehyde dehydrogenase: AURANDRAFT_26083.
  D-Fructose 6-phosphate <=> D-Fructose 1,6-bisphosphate. ATP + D-Fructose 6-phosphate <=> ADP + D-Fructose 1,6-bisphosphate (R00756, EC 2.7.1.11). Catalysed by 6-phosphofructokinase 1: AURANDRAFT_2057, AURANDRAFT_2184, AURANDRAFT_31362.
  (S)-Malate <=> Pyruvate + CO2. (S)-Malate + NADP+ <=> Pyruvate + CO2 + NADPH + H+ (R00216, EC 1.1.1.40). Catalysed by malate dehydrogenase (oxaloacetate-decarboxylating)(NADP+): AURANDRAFT_59151.
  Acetaldehyde <=> Acetate. Acetaldehyde + NAD+ + H2O <=> Acetate + NADH + H+ (R00710, EC 1.2.1.3). Catalysed by aldehyde dehydrogenase (NAD+): ALD5 (AURANDRAFT_59565).
  Glycolate <=> Glyoxylate. Glycolate + NADP+ <=> Glyoxylate + NADPH + H+ (R00465, EC 1.1.1.79). Catalysed by glyoxylate/succinic semialdehyde reductase: AURANDRAFT_21710, AURANDRAFT_59913.
  Glycolate <=> Glyoxylate. Glycolate + Oxygen <=> Glyoxylate + Hydrogen peroxide (R00475, EC 1.1.3.15). Catalysed by (S)-2-hydroxy-acid oxidase: AURANDRAFT_58915.
  Succinate <=> Succinyl-CoA. ITP + Succinate + CoA <=> IDP + Orthophosphate + Succinyl-CoA (R00727, EC 6.2.1.4). Catalysed by succinyl-CoA synthetase alpha subunit: AURANDRAFT_28269; succinyl-CoA synthetase beta subunit: AURANDRAFT_28673.
  Fumarate + Acetoacetate <=> 4-Fumarylacetoacetate. Acetoacetate + Fumarate <=> 4-Fumarylacetoacetate + H2O (R01364, EC 3.7.1.2). Catalysed by fumarylacetoacetase: AURANDRAFT_11473.
  Pyruvate <=> Phosphoenolpyruvate. ATP + Pyruvate <=> ADP + Phosphoenolpyruvate (R00200, EC 2.7.1.40). Catalysed by pyruvate kinase: PYK2 (AURANDRAFT_24359), PYK1 (AURANDRAFT_30651), PYK6 (AURANDRAFT_31091), PYK4 (AURANDRAFT_63943).
  Pyruvate <=> Acetyl-CoA. Pyruvate + CoA + NAD+ <=> Acetyl-CoA + CO2 + NADH + H+ (R00209, EC 1.2.1.104). Catalysed by pyruvate dehydrogenase E1 component subunit alpha: AURANDRAFT_31937, AURANDRAFT_53060; pyruvate dehydrogenase E1 component subunit beta: AURANDRAFT_65618; dihydrolipoyl dehydrogenase: DLD1 (AURANDRAFT_25795), AURANDRAFT_26536; pyruvate dehydrogenase E2 component (dihydrolipoyllysine-residue acetyltransferase): DLA1 (AURANDRAFT_58776).
  Pyruvate + Succinate semialdehyde <=> 2,4-Dihydroxyhept-2-enedioate. Succinate semialdehyde + Pyruvate <=> 2,4-Dihydroxyhept-2-enedioate (R01647, EC 4.1.2.52). Catalysed by 4-hydroxy-2-oxoheptanedioate aldolase: AURANDRAFT_29953.
  L-Glutamate <=> L-Glutamine. 2 L-Glutamate + 2 Oxidized ferredoxin <=> L-Glutamine + 2-Oxoglutarate + 2 Reduced ferredoxin + 2 H+ (R00021, EC 1.4.7.1). Catalysed by glutamate synthase (ferredoxin): FG (AURANDRAFT_37118).
  L-Glutamate <=> L-Glutamine. 2 L-Glutamate + NADP+ <=> L-Glutamine + 2-Oxoglutarate + NADPH + H+ (R00114, EC 1.4.1.13). Catalysed by glutamate synthase (NADPH) small chain: GLT2.
  2-Oxoglutarate <=> Succinyl-CoA. 2-Oxoglutarate + CoA + NAD+ <=> Succinyl-CoA + CO2 + NADH + H+ (R08549, EC 1.2.1.105). Catalysed by 2-oxoglutarate dehydrogenase E1 component: AURANDRAFT_37323; dihydrolipoyl dehydrogenase: DLD1, AURANDRAFT_26536; 2-oxoglutarate dehydrogenase E2 component (dihydrolipoamide succinyltransferase): AURANDRAFT_71782.
  4-Aminobutanoate <=> Succinate semialdehyde. 4-Aminobutanoate + 2-Oxoglutarate <=> Succinate semialdehyde + L-Glutamate (R01648, EC 2.6.1.19). Catalysed by 4-aminobutyrate aminotransferase: AURANDRAFT_59334.
  L-Glutamate <=> L-Glutamyl-tRNA(Glu). tRNA(Glu) + L-Glutamate + ATP <=> L-Glutamyl-tRNA(Glu) + Diphosphate + AMP (R05578, EC 6.1.1.17). Catalysed by glutamyl-tRNA synthetase: AURANDRAFT_38583, AURANDRAFT_38878, AURANDRAFT_52282; bifunctional glutamyl/prolyl-tRNA synthetase: AURANDRAFT_71828.
  L-Glutamyl-tRNA(Glu) <=> (S)-4-Amino-5-oxopentanoate. L-Glutamyl-tRNA(Glu) + NADPH + H+ <=> (S)-4-Amino-5-oxopentanoate + tRNA(Glu) + NADP+ (R04109, EC 1.2.1.70). Catalysed by glutamyl-tRNA reductase: AURANDRAFT_24967.
  Porphobilinogen <=> Hydroxymethylbilane. 4 Porphobilinogen + H2O <=> Hydroxymethylbilane + 4 Ammonia (R00084, EC 2.5.1.61). Catalysed by hydroxymethylbilane synthase: AURANDRAFT_27306, AURANDRAFT_59094.
  Hydroxymethylbilane <=> Uroporphyrinogen III. Hydroxymethylbilane <=> Uroporphyrinogen III + H2O (R03165, EC 4.2.1.75). Catalysed by uroporphyrinogen-III synthase: AURANDRAFT_60095.
  3-Phospho-D-glycerate <=> 3-Phosphonooxypyruvate. 3-Phospho-D-glycerate + NAD+ <=> 3-Phosphonooxypyruvate + NADH + H+ (R01513, EC 1.1.1.95). Catalysed by D-3-phosphoglycerate dehydrogenase / 2-oxoglutarate reductase: AURANDRAFT_11896, AURANDRAFT_12151, AURANDRAFT_71572.
  D-Fructose 6-phosphate <=> D-Fructose 1,6-bisphosphate. Diphosphate + D-Fructose 6-phosphate <=> Orthophosphate + D-Fructose 1,6-bisphosphate (R00764, EC 2.7.1.90). Catalysed by diphosphate-dependent phosphofructokinase: AURANDRAFT_72648.
  D-Ribose 5-phosphate <=> 5-Phospho-alpha-D-ribose 1-diphosphate. ATP + D-Ribose 5-phosphate <=> AMP + 5-Phospho-alpha-D-ribose 1-diphosphate (R01049, EC 2.7.6.1). Catalysed by ribose-phosphate pyrophosphokinase: RPPK (AURANDRAFT_29868), RPPK2 (AURANDRAFT_37542).
  L-Serine <=> O-Acetyl-L-serine. L-Serine + Acetyl-CoA <=> O-Acetyl-L-serine + CoA (R00586, EC 2.3.1.30). Catalysed by serine O-acetyltransferase: AURANDRAFT_21524, AURANDRAFT_21587, AURANDRAFT_35672, AURANDRAFT_4440, AURANDRAFT_5033, AURANDRAFT_5369.
  Hydrogen sulfide + O-Acetyl-L-serine <=> Acetate + L-Cysteine. O-Acetyl-L-serine + Hydrogen sulfide <=> L-Cysteine + Acetate (R00897, EC 2.5.1.47). Catalysed by cysteine synthase: AURANDRAFT_30577, AURANDRAFT_31740, AURANDRAFT_34813, AURANDRAFT_59252; O-acetylhomoserine/O-acetylserine sulfhydrylase: AURANDRAFT_24327, AURANDRAFT_59095.
  L-Serine <=> 5,10-Methylenetetrahydromethanopterin. L-Serine + 5,6,7,8-Tetrahydromethanopterin <=> 5,10-Methylenetetrahydromethanopterin + Glycine + H2O (R09099, EC 2.1.2.1). Catalysed by glycine hydroxymethyltransferase: AURANDRAFT_20758, GLYM1, GLYM2.
  2-Phospho-D-glycerate <=> 3-Phospho-D-glycerate (R01518, EC 5.4.2.11). Catalysed by 2,3-bisphosphoglycerate-dependent phosphoglycerate mutase: AURANDRAFT_14005, AURANDRAFT_14644, AURANDRAFT_34294, AURANDRAFT_34298, AURANDRAFT_36514, AURANDRAFT_5596, AURANDRAFT_5637, AURANDRAFT_5727, AURANDRAFT_59202.
  alpha-D-Glucose 6-phosphate <=> beta-D-Fructose 6-phosphate (R02740, EC 5.3.1.9). Catalysed by glucose-6-phosphate isomerase: AURANDRAFT_52281, PGI, PGI2.
  Homogentisate <=> 4-Maleylacetoacetate. Homogentisate + Oxygen <=> 4-Maleylacetoacetate (R02519, EC 1.13.11.5). Catalysed by homogentisate 1,2-dioxygenase: AURANDRAFT_21113.
  S-(Hydroxymethyl)glutathione <=> S-Formylglutathione. S-(Hydroxymethyl)glutathione + NAD+ <=> S-Formylglutathione + NADH + H+ (R06983, EC 1.1.1.284). Catalysed by S-(hydroxymethyl)glutathione dehydrogenase / alcohol dehydrogenase: AURANDRAFT_70084.
  3-Oxopimeloyl-CoA <=> Glutaryl-CoA. 3-Oxopimeloyl-CoA + CoA <=> Glutaryl-CoA + Acetyl-CoA (R05586, EC 2.3.1.16). Catalysed by acetyl-CoA acyltransferase: AAT1.
  Xanthine <=> Urate. Xanthine + NAD+ + H2O <=> Urate + NADH + H+ (R02103, EC 1.17.1.4). Catalysed by xanthine dehydrogenase/oxidase: AURANDRAFT_36810, AURANDRAFT_71657.
  Urea <=> HCO3- + Ammonia. Urea + 2 H2O <=> HCO3- + 2 Ammonia (R13420, EC 3.5.1.5). Catalysed by urease: URE1 (AURANDRAFT_77851), URE2 (AURANDRAFT_77852).
  Ammonia <=> L-Glutamine. ATP + L-Glutamate + Ammonia <=> ADP + Orthophosphate + L-Glutamine (R00253, EC 6.3.1.2). Catalysed by glutamine synthetase: GS3 (AURANDRAFT_20700), GS2 (AURANDRAFT_71821).
  Acrylamide <=> Acrylonitrile. Acrylamide <=> Acrylonitrile + H2O (R05379, EC 4.2.1.84). Catalysed by nitrile hydratase subunit alpha: NHY (AURANDRAFT_25066).
  3'-Phosphoadenylyl sulfate <=> Adenylyl sulfate. 3'-Phosphoadenylyl sulfate + H2O <=> Adenylyl sulfate + Orthophosphate (R00508, EC 3.1.3.7). Catalysed by 3'(2'), 5'-bisphosphate nucleotidase / inositol polyphosphate 1-phosphatase: AURANDRAFT_70779.
  Sulfite <=> Sulfate. Sulfite + Oxygen + H2O <=> Sulfate + Hydrogen peroxide (R00533, EC 1.8.3.1). Catalysed by sulfite oxidase: AURANDRAFT_26887, AURANDRAFT_64855.
  Thiosulfate <=> Sulfite. Thiosulfate + Cyanide ion <=> Sulfite + Thiocyanate (R01931, EC 2.8.1.1). Catalysed by thiosulfate/3-mercaptopyruvate sulfurtransferase: AURANDRAFT_63760.
  Carbamoyl phosphate <=> Ammonia + CO2. 2 ATP + Ammonia + CO2 + H2O <=> 2 ADP + Orthophosphate + Carbamoyl phosphate (R00149, EC 6.3.4.16). Catalysed by carbamoyl-phosphate synthase (ammonia): CPS1 (AURANDRAFT_20552).
  D-Glucose 1-phosphate <=> UDP-glucose. UTP + D-Glucose 1-phosphate <=> Diphosphate + UDP-glucose (R00289, EC 2.7.7.64, 2.7.7.9). Catalysed by UTP--glucose-1-phosphate uridylyltransferase: AURANDRAFT_25732; UDP-sugar pyrophosphorylase: AURANDRAFT_22705, AURANDRAFT_23667, AURANDRAFT_28944, AURANDRAFT_70780.
  UDP-glucose <=> UDP-glucuronate. UDP-glucose + H2O + 2 NAD+ <=> UDP-glucuronate + 2 NADH + 2 H+ (R00286, EC 1.1.1.22). Catalysed by UDPglucose 6-dehydrogenase: AURANDRAFT_69716.
  O-Phospho-L-serine <=> L-Serine. O-Phospho-L-serine + H2O <=> L-Serine + Orthophosphate (R00582, EC 3.1.3.3). Catalysed by phosphoserine phosphatase: AURANDRAFT_59056.
  Ethanol <=> Acetaldehyde. Ethanol + NADP+ <=> Acetaldehyde + NADPH + H+ (R00746, EC 1.1.1.2). Catalysed by alcohol dehydrogenase (NADP+): AURANDRAFT_13204, AURANDRAFT_21207, AURANDRAFT_27056, AURANDRAFT_30071, AURANDRAFT_33034, AURANDRAFT_4202, AURANDRAFT_4353, AURANDRAFT_59872.
  Ethanol <=> Acetaldehyde. Ethanol + NAD+ <=> Acetaldehyde + NADH + H+ (R00754, EC 1.1.1.1). Catalysed by S-(hydroxymethyl)glutathione dehydrogenase / alcohol dehydrogenase: AURANDRAFT_70084.
  D-Fructose <=> D-Fructose 1-phosphate. ATP + D-Fructose <=> ADP + D-Fructose 1-phosphate (R00866, EC 2.7.1.3). Catalysed by ketohexokinase: AURANDRAFT_4866.
  D-Fructose 1-phosphate <=> Glycerone phosphate. D-Fructose 1-phosphate <=> Glycerone phosphate + D-Glyceraldehyde (R02568, EC 4.1.2.13). Catalysed by fructose-bisphosphate aldolase, class I: FBA, FBA2; fructose-bisphosphate aldolase, class II: FBA3.
  alpha-D-Glucose <=> beta-D-Glucose (R01602, EC 5.1.3.3). Catalysed by aldose 1-epimerase: AURANDRAFT_25849.
  beta-D-Glucose <=> beta-D-Glucose 6-phosphate. ATP + beta-D-Glucose <=> ADP + beta-D-Glucose 6-phosphate (R01600, EC 2.7.1.2). Catalysed by glucokinase: AURANDRAFT_60266, AURANDRAFT_69984.
  alpha-D-Glucose <=> alpha-D-Glucose 6-phosphate. ATP + alpha-D-Glucose <=> ADP + alpha-D-Glucose 6-phosphate (R01786, EC 2.7.1.2). Catalysed by glucokinase: AURANDRAFT_60266, AURANDRAFT_69984.
  D-Glucose 1-phosphate <=> alpha-D-Glucose 6-phosphate (R00959, EC 5.4.2.2). Catalysed by phosphoglucomutase: GPM (AURANDRAFT_24439), GPM2 (AURANDRAFT_25705).
  Butanoyl-CoA <=> Crotonoyl-CoA. Butanoyl-CoA + FAD <=> FADH2 + Crotonoyl-CoA (R01175, EC 1.3.8.1). Catalysed by butyryl-CoA dehydrogenase: AURANDRAFT_60198.
  myo-Inositol <=> 2,4,6/3,5-Pentahydroxycyclohexanone. myo-Inositol + NAD+ <=> 2,4,6/3,5-Pentahydroxycyclohexanone + NADH + H+ (R01183, EC 1.1.1.18). Catalysed by myo-inositol 2-dehydrogenase / D-chiro-inositol 1-dehydrogenase: AURANDRAFT_30242.
  D-Glucuronate <=> D-Glucuronate 1-phosphate. ATP + D-Glucuronate <=> ADP + D-Glucuronate 1-phosphate (R01476, EC 2.7.1.43). Catalysed by glucuronokinase: AURANDRAFT_36465.
  D-Glucuronate 1-phosphate <=> UDP-glucuronate. UTP + D-Glucuronate 1-phosphate <=> Diphosphate + UDP-glucuronate (R01381, EC 2.7.7.64). Catalysed by UDP-sugar pyrophosphorylase: AURANDRAFT_22705, AURANDRAFT_23667, AURANDRAFT_28944, AURANDRAFT_70780.
  Pyridoxine <=> Pyridoxal. Pyridoxine + NADP+ <=> Pyridoxal + NADPH + H+ (R01708, EC 1.1.1.65). Catalysed by pyridoxine 4-dehydrogenase: AURANDRAFT_20069.
  L-Homoserine <=> O-Phospho-L-homoserine. ATP + L-Homoserine <=> ADP + O-Phospho-L-homoserine (R01771, EC 2.7.1.39). Catalysed by homoserine kinase: AURANDRAFT_60300.
  O-Phospho-L-homoserine <=> L-Threonine. O-Phospho-L-homoserine + H2O <=> L-Threonine + Orthophosphate (R01466, EC 4.2.3.1). Catalysed by threonine synthase: AURANDRAFT_20559, AURANDRAFT_22578.
  L-Threonine <=> Glycine. L-Threonine <=> Glycine + Acetaldehyde (R00751, EC 4.1.2.48). Catalysed by threonine aldolase: AURANDRAFT_3609.
  L-Homoserine <=> L-Aspartate 4-semialdehyde. L-Homoserine + NAD+ <=> L-Aspartate 4-semialdehyde + NADH + H+ (R01773, EC 1.1.1.3). Catalysed by bifunctional aspartokinase / homoserine dehydrogenase 1: AURANDRAFT_59414.
  L-Homoserine <=> L-Aspartate 4-semialdehyde. L-Homoserine + NADP+ <=> L-Aspartate 4-semialdehyde + NADPH + H+ (R01775, EC 1.1.1.3). Catalysed by bifunctional aspartokinase / homoserine dehydrogenase 1: AURANDRAFT_59414.
  L-Homoserine <=> O-Succinyl-L-homoserine. Succinyl-CoA + L-Homoserine <=> CoA + O-Succinyl-L-homoserine (R01777, EC 2.3.1.46). Catalysed by homoserine O-acetyltransferase/O-succinyltransferase: AURANDRAFT_35877.
  Digalacturonate <=> D-Galacturonate. Digalacturonate + H2O <=> 2 D-Galacturonate (R07413, EC 3.2.1.67). Catalysed by galacturan 1,4-alpha-galacturonidase: AURANDRAFT_36645.
  L-Rhamnonate <=> 2-Dehydro-3-deoxy-L-rhamnonate. L-Rhamnonate <=> 2-Dehydro-3-deoxy-L-rhamnonate + H2O (R03774, EC 4.2.1.90). Catalysed by L-rhamnonate dehydratase: AURANDRAFT_12062, AURANDRAFT_27794.
  6-Hydroxyhexanoic acid <=> Adipate semialdehyde. 6-Hydroxyhexanoic acid + NADP+ <=> Adipate semialdehyde + NADPH + H+ (R05231, EC 1.1.1.2). Catalysed by alcohol dehydrogenase (NADP+): AURANDRAFT_13204, AURANDRAFT_21207, AURANDRAFT_27056, AURANDRAFT_30071, AURANDRAFT_33034, AURANDRAFT_4202, AURANDRAFT_4353, AURANDRAFT_59872.
  LL-2,6-Diaminoheptanedioate <=> meso-2,6-Diaminoheptanedioate (R02735, EC 5.1.1.7). Catalysed by diaminopimelate epimerase: AURANDRAFT_24874.
  meso-2,6-Diaminoheptanedioate <=> L-Lysine. meso-2,6-Diaminoheptanedioate <=> L-Lysine + CO2 (R00451, EC 4.1.1.20). Catalysed by diaminopimelate decarboxylase: AURANDRAFT_39321.
  7-Methyl-3-oxo-6-octenoyl-CoA <=> 5-Methylhex-4-enoyl-CoA + Acetyl-CoA. 7-Methyl-3-oxo-6-octenoyl-CoA + CoA <=> 5-Methylhex-4-enoyl-CoA + Acetyl-CoA (R08091, EC 2.3.1.16). Catalysed by acetyl-CoA acyltransferase: AAT1.
  3-Hydroxy-5-methylhex-4-enoyl-CoA <=> 5-Methyl-3-oxo-4-hexenoyl-CoA. 3-Hydroxy-5-methylhex-4-enoyl-CoA + NAD+ <=> 5-Methyl-3-oxo-4-hexenoyl-CoA + NADH + H+ (R08094, EC 1.1.1.35). Catalysed by 3-hydroxyacyl-CoA dehydrogenase: AURANDRAFT_60274, AURANDRAFT_60388.
  5-Methyl-3-oxo-4-hexenoyl-CoA <=> 3-Methylcrotonyl-CoA. 5-Methyl-3-oxo-4-hexenoyl-CoA + CoA <=> 3-Methylcrotonyl-CoA + Acetyl-CoA (R08095, EC 2.3.1.16). Catalysed by acetyl-CoA acyltransferase: AAT1.
  O-Phospho-L-serine <=> 3-Phosphonooxypyruvate. O-Phospho-L-serine + 2-Oxoglutarate <=> 3-Phosphonooxypyruvate + L-Glutamate (R04173, EC 2.6.1.52). Catalysed by phosphoserine aminotransferase: AURANDRAFT_24147.
  2,3,4,5-Tetrahydrodipicolinate <=> (2S,4S)-4-Hydroxy-2,3,4,5-tetrahydrodipicolinate. 2,3,4,5-Tetrahydrodipicolinate + NAD+ + H2O <=> (2S,4S)-4-Hydroxy-2,3,4,5-tetrahydrodipicolinate + NADH + H+ (R04198, EC 1.17.1.8). Catalysed by 4-hydroxy-tetrahydrodipicolinate reductase: AURANDRAFT_25872.
  2,3,4,5-Tetrahydrodipicolinate <=> (2S,4S)-4-Hydroxy-2,3,4,5-tetrahydrodipicolinate. 2,3,4,5-Tetrahydrodipicolinate + NADP+ + H2O <=> (2S,4S)-4-Hydroxy-2,3,4,5-tetrahydrodipicolinate + NADPH + H+ (R04199, EC 1.17.1.8). Catalysed by 4-hydroxy-tetrahydrodipicolinate reductase: AURANDRAFT_25872.
  Chloroacetaldehyde <=> Chloroacetic acid. Chloroacetaldehyde + NAD+ + H2O <=> Chloroacetic acid + NADH + H+ (R05286, EC 1.2.1.3). Catalysed by aldehyde dehydrogenase (NAD+): ALD5.
  trans-3-Chloro-2-propene-1-ol <=> trans-3-Chloroallyl aldehyde. trans-3-Chloro-2-propene-1-ol + NAD+ <=> trans-3-Chloroallyl aldehyde + NADH + H+ (R05233, EC 1.1.1.1). Catalysed by S-(hydroxymethyl)glutathione dehydrogenase / alcohol dehydrogenase: AURANDRAFT_70084.
  trans-3-Chloroallyl aldehyde <=> trans-3-Chloroacrylic acid. trans-3-Chloroallyl aldehyde + H2O <=> trans-3-Chloroacrylic acid + 2 H+ (R05237, EC 1.2.1.3). Catalysed by aldehyde dehydrogenase (NAD+): ALD5.
  cis-3-Chloro-2-propene-1-ol <=> cis-3-Chloroallyl aldehyde. cis-3-Chloro-2-propene-1-ol + NAD+ <=> cis-3-Chloroallyl aldehyde + NADH + H+ (R05234, EC 1.1.1.1). Catalysed by S-(hydroxymethyl)glutathione dehydrogenase / alcohol dehydrogenase: AURANDRAFT_70084.
  cis-3-Chloroallyl aldehyde <=> cis-3-Chloroacrylic acid. cis-3-Chloroallyl aldehyde + H2O <=> cis-3-Chloroacrylic acid + 2 H+ (R05238, EC 1.2.1.3). Catalysed by aldehyde dehydrogenase (NAD+): ALD5.
  Benzoylacetyl-CoA <=> Benzoyl-CoA. Benzoylacetyl-CoA + CoA <=> Benzoyl-CoA + Acetyl-CoA (R05506, EC 2.3.1.16). Catalysed by acetyl-CoA acyltransferase: AAT1.
  1-Hydroxymethylnaphthalene <=> 1-Naphthaldehyde. 1-Hydroxymethylnaphthalene + NAD+ <=> 1-Naphthaldehyde + NADH + H+ (R06917, EC 1.1.1.1). Catalysed by S-(hydroxymethyl)glutathione dehydrogenase / alcohol dehydrogenase: AURANDRAFT_70084.
  (2-Naphthyl)methanol <=> 2-Naphthaldehyde. (2-Naphthyl)methanol + NAD+ <=> 2-Naphthaldehyde + NADH + H+ (R06927, EC 1.1.1.1). Catalysed by S-(hydroxymethyl)glutathione dehydrogenase / alcohol dehydrogenase: AURANDRAFT_70084.
  Phenylacetonitrile <=> 2-Phenylacetamide. Phenylacetonitrile + H2O <=> 2-Phenylacetamide (R07854, EC 4.2.1.84). Catalysed by nitrile hydratase subunit alpha: NHY.
  Bromoxynil <=> 3,5-Dibromo-4-hydroxybenzamide. Bromoxynil + H2O <=> 3,5-Dibromo-4-hydroxybenzamide (R07780, EC 4.2.1.84). Catalysed by nitrile hydratase subunit alpha: NHY.
  Benzonitrile <=> Benzamide. Benzonitrile + H2O <=> Benzamide (R05596, EC 4.2.1.84). Catalysed by nitrile hydratase subunit alpha: NHY.
  L-Fucose <=> L-Fucono-1,5-lactone. L-Fucose + NAD+ <=> L-Fucono-1,5-lactone + NADH + H+ (R08926, EC 1.1.1.122). Catalysed by D-threo-aldose 1-dehydrogenase: AURANDRAFT_28663.
  L-Fuconate <=> 2-Dehydro-3-deoxy-L-fuconate. L-Fuconate <=> 2-Dehydro-3-deoxy-L-fuconate + H2O (R03688, EC 4.2.1.68). Catalysed by L-fuconate dehydratase: AURANDRAFT_52527.
  1D-chiro-Inositol <=> 1-Keto-D-chiro-inositol. 1D-chiro-Inositol + NAD+ <=> 1-Keto-D-chiro-inositol + NADH + H+ (R09951, EC 1.1.1.369). Catalysed by myo-inositol 2-dehydrogenase / D-chiro-inositol 1-dehydrogenase: AURANDRAFT_30242.
  (2R)-4-(Dimethylsulfaniumyl)-2-hydroxybutanoate <=> S,S-Dimethyl-beta-propiothetin (R13447). Catalysed by DMSHB decarboxylase: AURANDRAFT_59958.
  3,24-Dioxocholest-4-en-26-oyl-CoA <=> 3-Oxochol-4-en-24-oyl-CoA. 3,24-Dioxocholest-4-en-26-oyl-CoA + CoA <=> 3-Oxochol-4-en-24-oyl-CoA + Propanoyl-CoA (R13467, EC 2.3.1.16). Catalysed by acetyl-CoA acyltransferase: AAT1.
  3,22-Dioxochol-4-en-24-oyl-CoA <=> 3-Oxopregnene-20-carboxyl-CoA. 3,22-Dioxochol-4-en-24-oyl-CoA + CoA <=> 3-Oxopregnene-20-carboxyl-CoA + Acetyl-CoA (R13471, EC 2.3.1.16). Catalysed by acetyl-CoA acyltransferase: AAT1.
  3-[(3aS,4S,5R,7aS)-5-Hydroxy-7a-methyl-1-oxooctahydro-1H-inden-4-yl]-3-oxopropanoyl-CoA <=> (3aS,4S,5R,7aS)-5-Hydroxy-7a-methyl-1-oxooctahydro-1H-indene-4-carboxyl-CoA + Acetyl-CoA. 3-[(3aS,4S,5R,7aS)-5-Hydroxy-7a-methyl-1-oxooctahydro-1H-inden-4-yl]-3-oxopropanoyl-CoA + CoA <=> (3aS,4S,5R,7aS)-5-Hydroxy-7a-methyl-1-oxooctahydro-1H-indene-4-carboxyl-CoA + Acetyl-CoA (R13479, EC 2.3.1.16). Catalysed by acetyl-CoA acyltransferase: AAT1.
  9-Carboxy-6-methyl-3,7-dioxononanoyl-CoA <=> 7-Carboxy-4-methyl-5-oxoheptanoyl-CoA. 9-Carboxy-6-methyl-3,7-dioxononanoyl-CoA + CoA <=> 7-Carboxy-4-methyl-5-oxoheptanoyl-CoA + Acetyl-CoA (R13483, EC 2.3.1.16). Catalysed by acetyl-CoA acyltransferase: AAT1.

## Modules complete in this genome
  Pentose phosphate pathway (Pentose phosphate cycle) (M00004)
  Pentose phosphate pathway, oxidative phase, glucose-6P => ribulose-5P (M00006)
  Pentose phosphate pathway, non-oxidative phase, fructose-6P => ribose-5P (M00007)
  Assimilatory sulfate reduction, sulfate => H2S (M00176)
